One subsystem of Results_151012_ethanol_0.25_iMM904_NADcorrected_1127_FTHFLm_YPEtoh (tlawrence3/Tasmanian-Devil), a genome-scale metabolic model of Saccharomyces cerevisiae S288C: 17 reactions and 1 gene.
The model file names no subsystems; reactions are grouped by the subsystem or pathway that their identifiers have in BiGG, VMH, KEGG or MetaCyc, so a group may be only a fragment of its pathway.

1. Acetylcarnitine transport out of peroxisome
   O_Acetylcarnitine [peroxisome] => O_Acetylcarnitine [cytosol]

2. AKG transporter  peroxisome
   2_Oxoglutarate [cytosol] <=> 2_Oxoglutarate [peroxisome]

3. Aspartate glutamate peroxisomal shuttle
   L_Aspartate [cytosol] + L_Glutamate [peroxisome] <=> L_Aspartate [peroxisome] + L_Glutamate [cytosol]

4. AMPATP transporter  peroxisomal
   AMP [peroxisome] + ATP [cytosol] + H [peroxisome] => AMP [cytosol] + ATP [peroxisome] + H [cytosol]
   Genes: ANT1 [YPR128C]

5. ADPATP transporter  peroxisomal
   ADP [peroxisome] + ATP [cytosol] + H [peroxisome] => ADP [cytosol] + ATP [peroxisome] + H [cytosol]
   Genes: ANT1 [YPR128C]

6. Carnitine acetylcarnitine carrier  peroxisomal
   O_Acetylcarnitine [peroxisome] + L_Carnitine [cytosol] => O_Acetylcarnitine [cytosol] + L_Carnitine [peroxisome]

7. Carnitine transport into peroxsiome
   L_Carnitine [cytosol] => L_Carnitine [peroxisome]

8. Cystathione peroxisomal transport
   L_Cystathionine [cytosol] <=> L_Cystathionine [peroxisome]

9. Glyoxylate transport  peroxisomal
   Glyoxylate [cytosol] <=> Glyoxylate [peroxisome]

10. H2O transport  peroxisomal
   H2O [cytosol] <=> H2O [peroxisome]

11. Homocysteine peroxisomal transport via proton symport
   H [cytosol] + L_Homocysteine [cytosol] <=> H [peroxisome] + L_Homocysteine [peroxisome]

12. Ammonia peroxisomal transport
   Ammonium [cytosol] <=> Ammonium [peroxisome]

13. Phosphate peroxisomal transport via proton symport
   H [cytosol] + Phosphate [cytosol] <=> H [peroxisome] + Phosphate [peroxisome]

14. Oxidized thioredoxin peroxisomal transport via diffusion
   Oxidized_thioredoxin [cytosol] <=> Oxidized_thioredoxin [peroxisome]

15. Reduced thioredoxin peroxisomal transport via diffusion
   Reduced_thioredoxin [cytosol] <=> Reduced_thioredoxin [peroxisome]

16. Citratemalate antiport into peroxisome
   Citrate [peroxisome] + L_Malate [cytosol] <=> Citrate [cytosol] + L_Malate [peroxisome]

17. Malateoxaloacetate shuttle
   L_Malate [peroxisome] + Oxaloacetate [cytosol] <=> L_Malate [cytosol] + Oxaloacetate [peroxisome]

Subsystem: Transport, Peroxisomal